GCA_003269275.1 (dienerlab/2026_strain_course): pyruvate fermentation to propanoate II (acrylate pathway)
Organism: an organism or community that the file does not name
4 reactions and 2 genes.

reaction | equation | compartment | EC | gene rule | PMID
lactoyl-CoA:propanoate CoA-transferase | Propionate + Lactoyl-CoA <=> H+ + L-Lactate + Propionyl-CoA | cytosol | 2.8.3.1 | QLTS01000001_1_400 | -
Acetyl-CoA:propanoate CoA-transferase | Acetyl-CoA + Propionate <=> Acetate + Propionyl-CoA | cytosol | 2.8.3.1 | QLTS01000001_1_400 | -
rxn03798 | Acetate + Lactoyl-CoA <=> H+ + L-Lactate + Acetyl-CoA | cytosol | 2.8.3.1 | QLTS01000001_1_400 | -
acryloyl-CoA reductase | NADH + Acrylyl-CoA => NAD + Propionyl-CoA | cytosol | 1.3.1.95 | QLTS01000001_1_368 | -